One subsystem of blankName (kaist-sbml/BtaSBML2964), a genome-scale metabolic model of Homo sapiens: 109 reactions and 144 genes.

- ADP + H2O -> AMP + H+ + Pi in the cytosol. ADP phosphohydrolase (EC 3.6.1.5, 3.6.1.6), encoded by ENTPD2 or ENTPD1 or ENTPD3 or CANT1 or ENTPD5 or ENTPD8 or ENTPD4 or ENTPD6. PMID 11278936.
- ATP -> cAMP + PPi in the cytosol. ATP diphosphate-lyase (cyclizing (EC 4.6.1.1, 4.6.1.2), encoded by (GUCY1B1 and GUCY1A1) or GUCY2C or ADCY2 or GUCY2F or ADCY7 or ADCY4 or GUCY2D or ADCY3 or ADCY10 or GUCY1A2 or ADCY8 or NPR2 or ADCY9 or ADCY1 or NPR1 or ADCY5 or ADCY6. PMID 10966920, 15659711.
- cAMP + H2O -> AMP + H+ in the cytosol. adenosine 3',5'-phosphate 5'-nucleotidohydrolase (EC 3.1.4.17), encoded by PDE4A or PDE8A or PDE6C or PDE4C or PDE10A or PDE8B or PDE4D or PDE1A or PDE1B or PDE11A or PDE6A or PDE6B or IL18BP or PDE5A or PDE6H or PDE3B or PDE1C or PDE6D or PDE9A or PDE7B or PDE3A or PDE4B or PDE6G or PDE2A or PDE7A. PMID 10441464, 11368177, 14604994, 17324123, 3007144.
- 2 ADP <-> AMP + ATP in the cytosol. ATP:AMP phosphotransferase (EC 2.7.4.3), encoded by AK2 or AK6 or AK1 or AK7 or AK3 or AK5 or AK9 or AK4 or AK8 or TAF9. PMID 16798851, 1969292, 211388, 6182143, 6244157.
- 2 ADP <-> AMP + ATP in the mitochondria. ATP:AMP phosphotransferase (EC 2.7.4.3), encoded by AK2 or AK6 or AK1 or AK7 or AK3 or AK5 or AK9 or AK4 or AK8 or TAF9. PMID 16798851, 1969292, 211388, 6182143, 6244157.
- AMP + H2O -> adenosine + Pi in the cytosol. adenosine 5'-monophosphate phosphohydrolase (EC 3.1.3.5), encoded by ACP3 or NT5C2 or NT5C1A or NT5C3A or NT5C or NT5E or NT5C3B or RBAK or NT5C1B or NT5M or NT5C1B-RDH14. PMID 1550832.
- adenosine + ATP -> ADP + AMP + H+ in the cytosol. ATP:adenosine 5'-phosphotransferase (EC 2.7.1.20, 2.7.1.74), encoded by ADK or DCK. PMID 132087, 3030413, 6315069.
- adenosine + H2O -> inosine + NH3 in the cytosol. Adenosine aminohydrolase (EC 3.5.4.4), encoded by ADA2 or ADA. PMID 15016824.
- inosine + Pi <-> hypoxanthine + ribose-1-phosphate in the cytosol. inosine:phosphate alpha-D-ribosyltransferase (EC 2.4.2.1), encoded by PNP. PMID 2301, 37803.
- IMP + PPi <-> hypoxanthine + PRPP in the cytosol. IMP:diphosphate phospho-D-ribosyltransferase (EC 2.4.2.8), encoded by HPRT1. PMID 16861950.
- H2O + hypoxanthine + NAD+ -> H+ + NADH + xanthine in the cytosol. hypoxanthine:NAD+ oxidoreductase (EC 1.17.1.4), encoded by XDH. PMID 2713424, 8248161.
- H2O + NAD+ + xanthine -> H+ + NADH + urate in the cytosol. xanthine:NAD+ oxidoreductase (EC 1.17.1.4), encoded by XDH. PMID 11246119, 12632927.
- H2O2 + urate <-> alloxan + 2 H+ + urea in the cytosol. MAR06602 (EC 1.11.1.7), encoded by PRDX6 or EPX or PXDN or PXDNL or LPO. PMID 10600166.
- H2O + urate radical <-> hydroxide + urate in the cytosol. MAR06605, no gene assigned. PMID 8325534.
- ascorbate + urate radical <-> monodehydroascorbate + urate in the cytosol. MAR06606, no gene assigned. PMID 8325534.
- H2O + urate radical <-> hydroxyl radical + urate in the cytosol. MAR06607, no gene assigned.
- H2O + O2 + urate <-> 5-hydroxyisourate + H2O2 in the cytosol. urate:oxygen oxidoreductase (EC 1.7.3.3), no gene assigned.
- 5-hydroxyisourate + H2O -> allantoin + CO2 in the cytosol. MAR06610, no gene assigned. PMID 8248161, 11342423.
- allantoin + H2O <-> allantoate + H+ in the cytosol. (S)-allantoin amidohydrolase (EC 3.5.2.5), no gene assigned. PMID 11342423, 8248161.
- allantoate + H2O -> urea + ureidoglycolate in the cytosol. Allantoate amidinohydrolase (EC 3.5.3.4), encoded by ALLC.
- urate -> H+ + urate radical in the cytosol. MAR03167 (EC 2.5.1.18), no gene assigned. PMID 8325534.
- H2O + O2 + xanthine -> H2O2 + urate in the cytosol. Xanthine:oxygen oxidoreductase (EC 1.17.3.2), encoded by XDH. PMID 16087479, 1643670, 16756494, 18600557, 8343533.
- Pi + xanthosine <-> ribose-1-phosphate + xanthine in the cytosol. xanthosine:orthophosphate ribosyltransferase (EC 2.4.2.1), encoded by PNP. PMID 2301, 37803.
- guanosine + Pi <-> guanine + ribose-1-phosphate in the cytosol. guanosine:phosphate alpha-D-ribosyltransferase (EC 2.4.2.15, 2.4.2.1), encoded by PNP. PMID 2301, 37803.
- GMP + PPi <-> guanine + PRPP in the cytosol. GMP:diphosphate 5-phospho-alpha-D-ribosyltransferase (EC 2.4.2.8), encoded by HPRT1. PMID 15178494, 17081813, 7402756.
- guanine + H2O -> NH3 + xanthine in the cytosol. Guanine aminohydrolase (EC 3.5.4.3), encoded by GDA. PMID 10348987, 14342518, 16742482, 4821397, 4822729, 950009.
- PRPP + xanthine -> PPi + xanthosine-5-phosphate in the cytosol. XMP:pyrophosphate phosphoribosyltransferase (EC 2.4.2.22), encoded by HPRT1.
- ATP + glutamine + H2O + xanthosine-5-phosphate -> AMP + glutamate + GMP + 2 H+ + PPi in the cytosol. Xanthosine-5'-phosphate:L-glutamine amido-ligase (AMP-forming) (EC 6.3.5.2), encoded by GMPS. PMID 3436958, 6260205, 8089153.
- ADP + GDP <-> ATP + GMP in the cytosol. ATP:GMP phosphotransferase (EC 2.7.4.8), encoded by GUK1. PMID 8663313.
- GMP + H+ + NADPH -> IMP + NADP+ + NH3 in the cytosol. inosine-5'-phosphate:NADP+ oxidoreductase (aminating) (EC 1.7.1.7), encoded by GMPR2 or GMPR. PMID 12009299, 12669231.
- FAICAR <-> H2O + IMP in the cytosol. IMP 1,2-hydrolase (decyclizing) (EC 3.5.4.10), encoded by ATIC. PMID 8567683, 9332377.
- H2O + IMP + NAD+ -> H+ + NADH + xanthosine-5-phosphate in the cytosol. IMP:NAD+ oxidoreductase (EC 1.1.1.205), encoded by IMPDH1 or IMPDH2. PMID 4371273.
- ATP + NH3 + xanthosine-5-phosphate -> AMP + GMP + H+ + PPi in the cytosol. Xanthosine-5'-phosphate:ammonia ligase (AMP-forming) (EC 6.3.4.1), encoded by GMPS. PMID 6260205, 6698284, 7559506, 7706277, 8089153.
- GMP + H2O -> guanosine + Pi in the cytosol. guanosine 5'-monophosphate phosphohydrolase (EC 3.1.3.5), encoded by ACP3 or NT5C2 or NT5C1A or NT5C3A or NT5C or NT5E or NT5C3B or RBAK or NT5C1B or NT5M or NT5C1B-RDH14. PMID 10899995.
- H2O + xanthosine-5-phosphate -> Pi + xanthosine in the cytosol. xanthosine 5'-phosphate phosphohydrolase (EC 3.1.3.5), encoded by ACP3 or NT5C2 or NT5C1A or NT5C3A or NT5C or NT5E or NT5C3B or RBAK or NT5C1B or NT5M or NT5C1B-RDH14. PMID 11690631, 17405878, 6284244, 7999131.
- aspartate + GTP + IMP -> adenylosuccinate + GDP + 2 H+ + Pi in the cytosol. IMP:L-aspartate ligase (GDP-forming) (EC 6.3.4.4), encoded by ADSS2 or ADSS1. PMID 1592113.
- AMP + fumarate <-> adenylosuccinate in the cytosol. N6-(1,2-dicarboxyethyl)AMP AMP-lyase (fumarate-forming) (EC 4.3.2.2), encoded by TNRC6B or ADSL. PMID 1872474.
- H2O + IMP -> inosine + Pi in the cytosol. inosine 5'-monophosphate phosphohydrolase (EC 3.1.3.5), encoded by ACP3 or NT5C2 or NT5C1A or NT5C3A or NT5C or NT5E or NT5C3B or RBAK or NT5C1B or NT5M or NT5C1B-RDH14. PMID 11690631, 7999131.
- ATP + inosine -> ADP + H+ + IMP in the cytosol. Insosine Kinase, no gene assigned.
- 2-deoxy-D-ribose-1-phosphate + guanine <-> deoxyguanosine + Pi in the cytosol. Deoxyguanosine:orthophosphate ribosyltransferase (EC 2.4.2.1, 2.4.2.4), encoded by TYMP or PNP. PMID 2301, 37803.
- ATP + deoxyguanosine -> ADP + dGMP + H+ in the cytosol. ATP:deoxyguanosine 5'-phosphotransferase (EC 2.7.1.113), encoded by DGUOK. PMID 15748706.
- dGMP + H2O -> deoxyguanosine + Pi in the cytosol. 2'-deoxyguanosine 5'-monophosphate phosphohydrolase (EC 3.1.3.5), encoded by ACP3 or NT5C2 or NT5C1A or NT5C3A or NT5C or NT5E or NT5C3B or RBAK or NT5C1B or NT5M or NT5C1B-RDH14. PMID 11690631, 17405878, 6284244, 7999131.
- ADP + dGDP <-> ATP + dGMP in the cytosol. ATP:dGMP phosphotransferase (EC 2.7.4.8), encoded by GUK1. PMID 164875, 211390, 3024975, 4307347, 5552394.
- AMP + PPi <-> adenine + PRPP in the cytosol. AMP:diphosphate phospho-D-ribosyltransferase (EC 2.4.2.7), encoded by APRT. PMID 6778226, 692402.
- 2-deoxy-D-ribose-1-phosphate + adenine <-> deoxyadenosine + Pi in the cytosol. Deoxyadenosine:orthophosphate ribosyltransferase (EC 2.4.2.1, 2.4.2.4), encoded by TYMP or PNP. PMID 2301, 37803.
- deoxyadenosine + H2O -> deoxyinosine + NH3 in the cytosol. deoxyadenosine aminohydrolase (EC 3.5.4.4), encoded by ADA2 or ADA. PMID 12381379, 4625871, 9388.
- 2-deoxy-D-ribose-1-phosphate + hypoxanthine <-> deoxyinosine + Pi in the cytosol. Deoxyinosine:orthophosphate ribosyltransferase (EC 2.4.2.1, 2.4.2.4), encoded by TYMP or PNP. PMID 2301, 37803.
- adenine + H2O -> hypoxanthine + NH3 in the cytosol. Adenine aminohydrolase, no gene assigned.
- H2O + hypoxanthine + O2 -> H2O2 + xanthine in the cytosol. Hypoxanthine:oxygen oxidoreductase (EC 1.17.3.2), encoded by XDH. PMID 11993848, 1643670, 3010873, 8343533.
- glutamine + H2O + PRPP -> 5-phosphoribosylamine + glutamate + PPi in the cytosol. 5-phosphoribosylamine:diphosphate phospho-alpha-D-ribosyltransferase (glutamate-amidating) (EC 2.4.2.14), encoded by PPAT. PMID 447621, 8380692.
- 5-phosphoribosylamine + ATP + glycine -> ADP + GAR + H+ + Pi in the cytosol. 5-Phospho-D-ribosylamine:glycine ligase (ADP-forming) (EC 6.3.4.13), encoded by GART. PMID 8299947.
- adenosine + GTP -> AMP + GDP + H+ in the cytosol. Adenosine Kinase, no gene assigned. PMID 16816105, 17403938.
- adenosine + dGTP -> AMP + dGDP + H+ in the cytosol. Adenosine Kinase, no gene assigned. PMID 16816105, 17403938.
- dGDP + H+ + PEP -> dGTP + pyruvate in the cytosol. dGTP:pyruvate 2-O-phosphotransferase (EC 2.7.1.40), encoded by PKM or PKLR. PMID 1009117, 7154942.
- ADP + dGTP <-> ATP + dGDP in the cytosol. ATP:dGDP phosphotransferase (EC 2.7.4.6), encoded by NME1-NME2 or NME3 or NME4 or NME5 or NME7 or NME6 or NME1 or NME2. PMID 11768308, 2546816, 2832402.
- AMP + H2O -> adenosine + Pi in the extracellular. adenosine 5'-monophosphate phosphohydrolase (EC 3.1.3.5), encoded by ACP3 or NT5C2 or NT5C1A or NT5C3A or NT5C or NT5E or NT5C3B or RBAK or NT5C1B or NT5M or NT5C1B-RDH14. PMID 1550832.
- adenosine + H2O -> inosine + NH3 in the extracellular. Adenosine aminohydrolase (EC 3.5.4.4), encoded by ADA2 or ADA. PMID 15016824.
- AMP + H2O -> adenosine + Pi in the mitochondria. adenosine 5'-monophosphate phosphohydrolase (EC 3.1.3.5), encoded by ACP3 or NT5C2 or NT5C1A or NT5C3A or NT5C or NT5E or NT5C3B or RBAK or NT5C1B or NT5M or NT5C1B-RDH14. PMID 1550832.
- GTP -> cGMP + PPi in the cytosol. GTP diphosphate-lyase (cyclizing (EC 4.6.1.1, 4.6.1.2), encoded by (GUCY1B1 and GUCY1A1) or GUCY2C or ADCY2 or GUCY2F or ADCY7 or ADCY4 or GUCY2D or ADCY3 or ADCY10 or GUCY1A2 or ADCY8 or NPR2 or ADCY9 or ADCY1 or NPR1 or ADCY5 or ADCY6. PMID 11952099.
- cGMP + H2O -> GMP + H+ in the cytosol. Guanosine 3',5'-cyclic phosphate 5'-nucleotidohydrolase (EC 3.1.4.17, 3.1.4.35), encoded by PDE4A or PDE8A or PDE6C or PDE4C or PDE10A or PDE8B or PDE4D or PDE1A or PDE1B or PDE11A or PDE6A or PDE6B or IL18BP or PDE5A or PDE6H or PDE3B or PDE1C or PDE6D or PDE9A or PDE7B or PDE3A or PDE4B or PDE6G or PDE2A or PDE7A. PMID 14604994.
- AMP + H2O -> IMP + NH3 in the cytosol. AMP aminohydrolase (EC 3.5.4.17, 3.5.4.6), encoded by AMPD2 or AMPD1 or AMPD3. PMID 12482028, 7034783.
- AMP + PPi <-> adenine + PRPP in the extracellular. AMP:diphosphate phospho-D-ribosyltransferase (EC 2.4.2.7), encoded by APRT. PMID 6778226, 692402.
- GDP + H2O -> GMP + H+ + Pi in the extracellular. GDP phosphohydrolase (EC 3.6.1.5, 3.6.1.6, 3.6.1.42), encoded by ENTPD2 or ENTPD1 or ENTPD3 or CANT1 or ENTPD5 or ENTPD8 or ENTPD4 or ENTPD6. PMID 8529670.
- GMP + H2O -> guanosine + Pi in the extracellular. guanosine 5'-monophosphate phosphohydrolase (EC 3.1.3.5), encoded by ACP3 or NT5C2 or NT5C1A or NT5C3A or NT5C or NT5E or NT5C3B or RBAK or NT5C1B or NT5M or NT5C1B-RDH14. PMID 10899995.
- ADP + GDP <-> ATP + GMP in the mitochondria. ATP:GMP phosphotransferase (EC 2.7.4.8), encoded by GUK1. PMID 8663313.
- ADP + GMP + H+ -> ATP + guanosine in the mitochondria. ATP:guanosine 5'-phosphotransferase (EC 2.7.1.73), no gene assigned.
- GTP + H2O -> GMP + H+ + PPi in the cytosol. GTP diphosphohydrolase (diphosphate-forming) (EC 3.6.1.19, 3.6.1.8), encoded by ITPA. PMID 11278832, 4310599.
- GDP + H+ + PEP -> GTP + pyruvate in the cytosol. GTP:pyruvate 2-O-phosphotransferase (EC 2.7.1.40), encoded by PKM or PKLR. PMID 1009117, 7154942.
- H2O + ITP -> H+ + IDP + Pi in the extracellular. ITP phosphohydrolase (EC 3.6.1.5), encoded by ENTPD1 or ENTPD3 or ENTPD8. PMID 15652174, 16752921, 17095758.
- glucose + ITP -> glucose-6-phosphate + H+ + IDP in the cytosol. ITP:D-glucose 6-phosphotransferase (EC 2.7.1.1), encoded by HKDC1 or HK1 or HK2 or HK3. PMID 16906315, 7061426, 7150652, 8717435.
- ADP + ITP <-> ATP + IDP in the cytosol. ATP:IDP phosphotransferase (EC 2.7.4.6), encoded by NME1-NME2 or NME3 or NME4 or NME5 or NME7 or NME6 or NME1 or NME2. PMID 11768308.
- fructose + ITP -> fructose-6-phosphate + H+ + IDP in the cytosol. ITP:D-fructose 6-phosphotransferase (EC 2.7.1.1), encoded by HKDC1 or HK1 or HK2 or HK3. PMID 16906315, 7061426, 7150652, 8717435.
- ITP + mannose -> H+ + IDP + mannose-6-phosphate in the cytosol. ITP:D-mannose 6-phosphotransferase (EC 2.7.1.1), encoded by HKDC1 or HK1 or HK2 or HK3. PMID 16906315, 7061426, 7150652, 8717435.
- glucosamine + ITP -> glucosamine-6-phosphate + H+ + IDP in the cytosol. ITP:D-glucosamine 6-phosphotransferase (EC 2.7.1.1), encoded by HKDC1 or HK1 or HK2 or HK3. PMID 16906315, 7061426, 7150652, 8717435.
- ATP + thioredoxin -> dATP + H2O + oxidized thioredoxin in the cytosol. 2'-deoxyadenosine 5'-triphosphate:oxydized-thioredoxin 2'-oxidoreductase (EC 1.17.4.1), encoded by (RRM2B and TXN2 and RRM1 and RRM2) or (RRM2B and TXN and RRM1 and RRM2). PMID 6121703, 8074691.
- dATP + glucose -> dADP + glucose-6-phosphate + H+ in the cytosol. dATP:D-glucose 6-phosphotransferase (EC 2.7.1.1), encoded by HKDC1 or HK1 or HK2 or HK3. PMID 16906315, 7061426, 7150652, 8717435.
- dADP + H+ + PEP -> dATP + pyruvate in the cytosol. dATP:pyruvate 2-O-phosphotransferase (EC 2.7.1.40), encoded by PKM or PKLR. PMID 1009117, 7154942.
- dATP + fructose -> dADP + fructose-6-phosphate + H+ in the cytosol. dATP:D-fructose 6-phosphotransferase (EC 2.7.1.1), encoded by HKDC1 or HK1 or HK2 or HK3. PMID 16906315, 7061426, 7150652, 8717435.
- ADP + dADP <-> ATP + dAMP in the cytosol. ATP:dAMP phosphotransferase (EC 2.7.4.11, 2.7.4.3), encoded by AK2 or ACADVL or AK6 or ACOX3 or AK1 or ACADM or AK7 or AK3 or ACAD8 or AK5 or AK9 or AK4 or AK8 or ACAD9. PMID 11768308.
- dAMP + H2O -> deoxyadenosine + Pi in the cytosol. 2'-deoxyadenosine 5'-monophosphate phosphohydrolase (EC 3.1.3.5), encoded by ACP3 or NT5C2 or NT5C1A or NT5C3A or NT5C or NT5E or NT5C3B or RBAK or NT5C1B or NT5M or NT5C1B-RDH14. PMID 11690631, 17405878, 6284244, 7999131.
- ADP + dATP <-> ATP + dADP in the cytosol. ATP:dADP phosphotransferase (EC 2.7.4.6), encoded by NME1-NME2 or NME3 or NME4 or NME5 or NME7 or NME6 or NME1 or NME2. PMID 11768308.
- dATP + mannose -> dADP + H+ + mannose-6-phosphate in the cytosol. dATP:D-mannose 6-phosphotransferase (EC 2.7.1.1), encoded by HKDC1 or HK1 or HK2 or HK3. PMID 16906315, 7061426, 7150652, 8717435.
- dATP + glucosamine -> dADP + glucosamine-6-phosphate + H+ in the cytosol. dATP:D-glucosamine 6-phosphotransferase (EC 2.7.1.1), encoded by HKDC1 or HK1 or HK2 or HK3. PMID 16906315, 7061426, 7150652, 8717435.
- ADP + thioredoxin -> dADP + H2O + oxidized thioredoxin in the cytosol. 2'-deoxyadenosine 5'-diphosphate:oxidized-thioredoxin 2'-oxidoreductase (EC 1.17.4.1), encoded by (RRM2B and TXN2 and RRM1 and RRM2) or (RRM2B and TXN and RRM1 and RRM2). PMID 6121703, 8074691.
- GTP + thioredoxin -> dGTP + H2O + oxidized thioredoxin in the cytosol. 2'-deoxyguanosine 5'-triphosphate:oxydized-thioredoxin 2'-oxidoreductase (EC 1.17.4.1), encoded by (RRM2B and TXN2 and RRM1 and RRM2) or (RRM2B and TXN and RRM1 and RRM2). PMID 6121703, 8074691.
- GDP + thioredoxin -> dGDP + H2O + oxidized thioredoxin in the cytosol. 2'-deoxyguanosine 5'-diphosphate:oxidized-thioredoxin 2'-oxidoreductase (EC 1.17.4.1), encoded by (RRM2B and TXN2 and RRM1 and RRM2) or (RRM2B and TXN and RRM1 and RRM2). PMID 6121703, 8074691.
- CTP + thioredoxin -> dCTP + H2O + oxidized thioredoxin in the cytosol. 2'-deoxyuridine 5'-triphosphate:oxydized-thioredoxin 2'-oxidoreductase (EC 1.17.4.1), encoded by (RRM2B and TXN2 and RRM1 and RRM2) or (RRM2B and TXN and RRM1 and RRM2). PMID 6121703, 8074691.
- thioredoxin + UTP -> dUTP + H2O + oxidized thioredoxin in the cytosol. 2'-deoxyuridine 5'-triphosphate:oxydized-thioredoxin 2'-oxidoreductase (EC 1.17.4.1), encoded by (RRM2B and TXN2 and RRM1 and RRM2) or (RRM2B and TXN and RRM1 and RRM2). PMID 6121703, 8074691.
- CDP + thioredoxin -> dCDP + H2O + oxidized thioredoxin in the cytosol. 2'-deoxycytidine diphosphate:oxidized-thioredoxin 2'-oxidoreductase (EC 1.17.4.1), encoded by (RRM2B and TXN2 and RRM1 and RRM2) or (RRM2B and TXN and RRM1 and RRM2). PMID 6121703, 8074691.
- thioredoxin + UDP -> dUDP + H2O + oxidized thioredoxin in the cytosol. 2'-deoxyuridine 5'-diphosphate:oxidized-thioredoxin 2'-oxidoreductase (EC 1.17.4.1), encoded by (RRM2B and TXN2 and RRM1 and RRM2) or (RRM2B and TXN and RRM1 and RRM2). PMID 6121703, 8074691.
- 5-phosphoribosyl-4-carboxy-5-aminoimidazole + H+ <-> AIR + CO2 in the cytosol. 1-(5-phospho-D-ribosyl)-5-amino-4-imidazolecarboxylate carboxy-lyase (EC 4.1.1.21), encoded by PAICS. PMID 4772278.
- ATP + glutamine + H2O + N-formyl-GAR -> 5-phosphoribosylformylglycinamidine + ADP + glutamate + H+ + Pi in the cytosol. 5'-Phosphoribosylformylglycinamide:L-glutamine amido-ligase (ADP-forming) (EC 6.3.5.3), encoded by PFAS. PMID 6722784.
- 5-phosphoribosylformylglycinamidine + ATP -> ADP + AIR + 2 H+ + Pi in the cytosol. 2-(Formamido)-N1-(5-phosphoribosyl)acetamidine cyclo-ligase (ADP-forming) (EC 6.3.3.1), encoded by GART. PMID 4084560.
- 5-phosphoribosyl-4-carboxy-5-aminoimidazole + aspartate + ATP -> ADP + H+ + Pi + SAICAR in the cytosol. 1-(5-Phosphoribosyl)-5-amino-4-carboxyimidazole:L-aspartate ligase (ADP-forming) (EC 6.3.2.6), encoded by PAICS. PMID 17224163.
- AICAR + fumarate <-> SAICAR in the cytosol. 1-(5'-Phosphoribosyl)-5-amino-4-(N-succinocarboxamide)-imidazole AMP-lyase (EC 4.3.2.2), encoded by TNRC6B or ADSL. PMID 1872474.
- 10-formyl-THF + AICAR <-> FAICAR + THF in the cytosol. 10-Formyltetrahydrofolate:5'-phosphoribosyl-5-amino-4-imidazolecarboxamide formyltransferase (EC 2.1.2.3), encoded by ATIC. PMID 11381136.
- GTP + uridine -> GDP + H+ + UMP in the cytosol. GTP:uridine 5'-phosphotransferase (EC 2.7.1.48), encoded by UCK1 or UCK2 or UCKL1.
- H2O2 + urate <-> alloxan + 2 H+ + urea in the extracellular. MAR06603 (EC 1.11.1.7), encoded by PRDX6 or EPX or PXDN or PXDNL or LPO. PMID 10600166.
- ADP-ribose + H2O -> AMP + 2 H+ + ribose-5-phosphate in the cytosol. ADP-ribose ribophosphohydrolase (EC 3.6.1.13, 3.6.1.53), encoded by TRPM2 or NUDT5 or ADPRM or NUDT9.
- H2O + hypoxanthine + O2 -> H2O2 + xanthine in the peroxisome. Hypoxanthine:oxygen oxidoreductase (EC 1.17.3.2), encoded by XDH.
- H2O + NAD+ + xanthine -> H+ + NADH + urate in the peroxisome. xanthine:NAD+ oxidoreductase (EC 1.17.1.4), encoded by XDH. PMID 11246119, 12632927.
- H2O + O2 + xanthine -> H2O2 + urate in the peroxisome. Xanthine:oxygen oxidoreductase (EC 1.17.3.2), encoded by XDH. PMID 16087479, 1643670, 16756494, 18600557, 8343533.
- ADP + GTP <-> ATP + GDP in the cytosol. ATP:GDP phosphotransferase (EC 2.7.4.6), encoded by NME1-NME2 or NME3 or NME4 or NME5 or NME7 or NME6 or NME1 or NME2. PMID 11768308.
- ADP + GTP <-> ATP + GDP in the mitochondria. ATP:GDP phosphotransferase (EC 2.7.4.6), encoded by NME1-NME2 or NME3 or NME4 or NME5 or NME7 or NME6 or NME1 or NME2. PMID 11768308.
- ADP + dATP -> ATP + dADP in the mitochondria. ATP:dADP phosphotransferase (EC 2.7.4.6), encoded by NME1-NME2 or NME3 or NME4 or NME5 or NME7 or NME6 or NME1 or NME2. PMID 11768308.
- ADP + dGTP -> ATP + dGDP in the mitochondria. ATP:dGDP phosphotransferase (EC 2.7.4.6), encoded by NME1-NME2 or NME3 or NME4 or NME5 or NME7 or NME6 or NME1 or NME2. PMID 11768308, 2546816, 2832402.
- H2O + 3-Adenosine Monophosphate -> adenosine + Pi in the lysosome. 3'-Nucleotidase (AMP), Lysosomal (EC 3.1.3.2), encoded by ACP3 or ACP5 or ACP2 or ACP6.
- H2O2 + urate <-> 2 H+ + urea + alloxan in the nucleus. Peroxidase (EC 1.11.1.7), encoded by MPO. PMID 10600166.
- H+ + 5-Hydroxy-2-oxo-4-ureido-2,5-dihydro-1H-imidazole-5-carboxylate -> allantoin + CO2 in the cytosol. 5-hydroxy-2-oxo-4-ureido-2,5-dihydro-1H-imidazole-5-carboxylate carboxy-lyase [(S)-allantoin-forming] (EC 4.1.1.97), encoded by URAD. PMID 16462750.

Subsystem: Purine metabolism